CparvumIowaII (acalvarezy/Crypto_transcriptomics), a genome-scale metabolic model of an organism or community that the file does not name: subsystems with one or two reactions
The model file names no subsystems; reactions are grouped by the subsystem or pathway that their identifiers have in BiGG, VMH, KEGG or MetaCyc, so a group may be only a fragment of its pathway.

- ATP + L-Glutamate + Ammonium -> ADP + L-Glutamine + H+ + Phosphate in the cytoplasm. Glutamine synthetase (EC 6.3.1.2), encoded by cgd6_4570-RA-p1.
- 2-Oxoglutarate + L-Glutamine + H+ + NADH -> 2 L-Glutamate + NAD+ in the cytoplasm. Glutamate synthase  NADH2 (EC 1.4.1.14), no gene assigned.
Subsystem: Glutamate metabolism

- Oxidized glutathione + H+ + NADPH -> 2 Reduced glutathione + NADP+ in the cytoplasm. Glutathione oxidoreductase (EC 1.8.1.7), encoded by cgd2_4320-RA-p1 or cgd6_3970-RA-p1.
Subsystem: Cofactor and Prosthetic Group Biosynthesis

- S-Adenosyl-L-homocysteine + H2O -> Adenosine + L-Homocysteine in the cytoplasm. Adenosylhomocysteinase (EC 3.3.1.1), encoded by cgd3_80-RA-p1.
- S-Adenosyl-L-methionine + L-Homocysteine -> S-Adenosyl-L-homocysteine + H+ + L-Methionine in the cytoplasm. Homocysteine S-methyltransferase (EC 2.1.1.10), no gene assigned.
Subsystem: Methionine Metabolism

- ATP + H+ + Sulfate -> Adenosine 5'-phosphosulfate + Diphosphate in the cytoplasm. Sulfate adenylyltransferase (EC 2.7.7.4), encoded by cgd6_3990-RA-p1.
- AMP + GTP -> ADP + GDP in the mitochondrion. Adentylate kinase  GTP (EC 2.7.4.10, 2.7.4.4), encoded by cgd1_3140-RA-p1.
Subsystem: Nucleotides

- ADP [mitochondrion] + ATP [cytoplasm] + 3 H+ [mitochondrion] -> ADP [cytoplasm] + ATP [mitochondrion] + 3 H+ [cytoplasm]. ADP/ATP transporter, mitochondrial, encoded by cgd8_1210-RA-p1.
- -> DGDP + DGTP + H+ in the cytoplasm. Deoxynucleotide carrier (dgtp), mitochondrial, no gene assigned.
Subsystem: Transport, mitochondria

- ADP [cytoplasm] + ATP [mitochondrion] + H+ [cytoplasm] -> ADP [mitochondrion] + ATP [cytoplasm] + H+ [mitochondrion]. ADPATP transporter  mitochondrial, encoded by cgd8_1210-RA-p1.
Subsystem: Transport, Mitochondrial

- ATP + D-Glucose -> ADP + Beta D glucose 6 phosphate + H+ in the cytoplasm. Glucokinase (EC 2.7.1.2), encoded by cgd6_3800-RA-p1.
Subsystem: GlycolysisGluconeogenesis

- Fumarate + H2O -> L-Malate in the cytoplasm. Fumarase (EC 4.2.1.2), no gene assigned.
- L-Malate + NAD+ -> H+ + NADH + Oxaloacetate in the cytoplasm. Malate dehydrogenase (EC 1.1.1.37, 1.1.1.299), encoded by cgd7_470-RA-p1 or cgd7_480-RA-p1.
Subsystem: Citric Acid Cycle

- H2O + Diphosphate -> H+ + 2 Phosphate in the cytoplasm. Inorganic diphosphatase (EC 3.6.1.1), encoded by cgd4_1400-RA-p1.
Subsystem: Anaplerotic Reactions

- ATP + H2O -> AMP + H+ + Diphosphate in the mitochondrion. Nucleoside-Triphosphate Diphosphatase, no gene assigned.
Subsystem: Nucleotide Metabolism

- 2 Reduced glutathione + Hydrogen peroxide -> Oxidized glutathione + 2 H2O in the extracellular. Glutathione peroxidase (EC 1.11.1.9), no gene assigned.
- Reduced glutathione + H2O -> Cys Gly + L-Glutamate in the cytoplasm. Glutathione hydralase (periplasmic) (EC 3.4.19.13), no gene assigned.
Subsystem: Glutathione metabolism

- Beta-1,3/1,4-glucan (Barley, n=1500, Glc beta1->3,4 Glc) + 249 H2O -> 250 Beta-1,3/1,4-glucan (Barley, n=6, Glc beta1->3,4 Glc) in the extracellular. Glucan hydrolysis by beta-1,4- and beta-1,3 glucosidase, no gene assigned.
- Beta-1,3/1,4-glucan (Barley, n=6, Glc beta1->3,4 Glc) + 5 H2O -> 6 D-Glucose in the cytoplasm. Glucan hydrolysis by beta-1,4- and beta-1,3 glucosidase, no gene assigned.
Subsystem: Glucan Metabolism

- Dihydroxyacetone phosphate + Hydrogen peroxide -> Glycerol 3-phosphate + O2 in the cytoplasm. Glycerol-3-phosphate oxidase (EC 1.1.3.21), no gene assigned.
Subsystem: Glycerophospholipid metabolism

- Pyridoxamine + Pyruvate -> L-Alanine + Pyridoxal in the cytoplasm. Pyridoxamine-pyruvic transaminase, no gene assigned.
Subsystem: Vitamin B6 metabolism

- L-Asparagine + H2O + H+ -> L-Aspartate + Ammonium in the cytoplasm. Asparaginase (EC 3.5.1.1, 3.5.5.4, 3.5.1.38), no gene assigned.
Subsystem: Alanine and aspartate metabolism;Nitrogen metabolism

- 2 H2O + Ammonium + 0.5 O2 + Pyridoxal -> 2 Hydrogen peroxide + Pyridoxamine in the cytoplasm. Pyridoxal oxidase (EC 1.4.3.5), no gene assigned.
Subsystem: Pyridoxine Metabolism

- ATP + Alpha-D-Ribose 5-phosphate -> AMP + H+ + 5-Phospho-alpha-D-ribose 1-diphosphate in the cytoplasm. Phosphoribosylpyrophosphate synthetase (EC 2.7.6.1), no gene assigned.
Subsystem: Histidine metabolism

- L-Glutamate + Oxaloacetate -> 2-Oxoglutarate + L-Aspartate in the cytoplasm. Aspartate transaminase (EC 2.6.1.1), no gene assigned.
Subsystem: Alanine and Aspartate Metabolism